AGORA2 Klebsiella pneumoniae UHKPC22, a genome-scale metabolic model of Klebsiella pneumoniae UHKPC22: subsystems with one or two reactions
Reactions are grouped by the subsystem they have in other AGORA2 strains.

Biosynthesis of 12-, 14- and 16-membered macrolides
- 10-Deoxymethymycin + H+ + NADPH + O2 -> H2O + Methymycin + NADP+ in the cytoplasm. 10-deoxymethymycin,reduced ferredoxin:oxygen oxidoreductase (methymycin-forming), encoded by WP_004151384.1.
- 10-Deoxymethymycin + H+ + NADPH + O2 -> H2O + NADP+ + Neomethymycin in the cytoplasm. 10-deoxymethymycin,reduced ferredoxin:oxygen oxidoreductase (neomethymycin-forming), encoded by WP_004151384.1.

Polycyclic aromatic hydrocarbon degradation
- 1-Hydroxy-2-naphthoate + 2 H+ + NADH + O2 -> 1,2-Naphthalenediol + CO2 + H2O + NAD+ in the cytoplasm. Salicylate hydroxylase (EC 1.14.13.1), encoded by HK38_RS11210.
- H+ + NADH + O2 + Salicylic acid, o-Hydroxybenzoic acid -> Catechol + CO2 + H2O + NAD+ in the cytoplasm. salicylate,NADH:oxygen oxidoreductase (1-hydroxylating, decarboxylating) (EC 1.14.13.1), encoded by HK38_RS11210.

Toluene degradation
- (Hydroxymethylphenyl)succinyl-CoA + NAD+ <-> Benzoylsuccinyl-CoA + H+ + NADH in the cytoplasm. (3S)-3-Hydroxyacyl-CoA:NAD+ oxidoreductase, encoded by WP_071526697.1 or HK38_RS00770 or HK38_RS21285 or HK38_RS01190.
- 4-Methylmuconolactone <-> 3-Methylmuconolactone in the cytoplasm. 4-Carboxymethyl-4-methylbut-2-en-1,4-olide methylmutase, encoded by WP_004151322.1.

Carbon fixation pathways in prokaryotes
- 3-hydroxypropanoyl-CoA(4-) <-> H2O + acryloyl-CoA(4-) in the cytoplasm. 3-Hydroxypropionyl-CoA hydro-lyase, encoded by HK38_RS00770 or HK38_RS21285 or WP_002911425.1 or HK38_RS18075.

alpha-Linolenic acid metabolism
- 8-[(1R,2R)-3-Oxo-2-{(Z)-pent-2-enyl}cyclopentyl]octanoate + NADP+ <-> 9(S),13(S)-12-Oxo-PDA + H+ + NADPH in the cytoplasm. 8-[(1R,2R)-3-oxo-2-{(Z)-pent-2-enyl}cyclopentyl]octanoate:NADP+ 4-oxidoreductase, encoded by WP_002902287.1.

Tropane, piperidine and pyridine alkaloid biosynthesis
- L-allysine -> H2O + H+ + 1-piperideine-6-carboxylate in the cytoplasm. 2-Aminoadipate 6-semialdehyde (EC 1.2.1.31, 1.4.1.18), encoded by HK38_RS01710.

Glycine, serine and threonine metabolism
- 2-Aminobut-2-enoate + H2O <-> 2-Oxobutanoate + Ammonium in the cytoplasm. 2-Aminobut-2-enoate aminohydrolase (spontaneous), encoded by HK38_RS17030.

Phosphonate and phosphinate metabolism
- (2-Aminoethyl)phosphonate + Pyruvate -> L-alanine + Phosphonoacetaldehyde in the cytoplasm. 2 aminoethylphosphonate pyruvate transaminase (EC 2.6.1.37), encoded by HK38_RS11080.

Ether lipid metabolism
- Acyl coenzyme A + 1-Alkenylglycerophosphocholine <-> Choline plasmalogen + CoA + H+ in the cytoplasm. Acyl-CoA:1-O-alk-1-enyl-glycero-3-phosphocholine 2-O-acyltransferase, encoded by WP_002922462.1.

Stilbene, coumarine and lignin synthesis
- cis-beta-D-Glucosyl-2-hydroxycinnamate + H2O -> cis-2-coumarate + D-glucose + H+ in the cytoplasm. Beta-D-Glucosyl-2-Coumarinate Glucohydrolase (EC 3.2.1.21), encoded by HK38_RS15955.

Atrazine degradation
- Biuret + H2O <-> Allophanate + Ammonium in the cytoplasm. biuret amidohydrolase, encoded by WP_002919144.1 or HK38_RS12780.
- Biuret + H2O + H+ <-> CO2 + Ammonium + Urea in the cytoplasm. Biuret amidohydrolase, encoded by WP_002919144.1 or HK38_RS12780.

Transport, extracellular
- Benzamide [extracellular] <-> Benzamide [periplasm]. Benzamide diffusion extracellular to periplasm, no gene assigned.

C5-branched dibasic acid metabolism
- (3S)-Citryl-CoA <-> Acetyl-CoA + H+ + Oxaloacetate in the cytoplasm. (3S)-citryl-CoA oxaloacetate-lyase (acetyl-CoA-forming), encoded by WP_002900669.1 or HK38_RS05535.

Oxidative phosphorylation
- 2 Ferrocytochrome C + Hydrogen peroxide + 2 H+ -> 2 Ferricytochrome c + 2 H2O in the cytoplasm. Cytochrome c peroxidase (EC 1.11.1.5), encoded by WP_002904972.1.
- H2O + Diphosphate -> H+ + 2 phosphate in the cytoplasm. Inorganic Diphosphatase (EC 3.6.1.1), encoded by HK38_RS12120 or WP_002886766.1 or HK38_RS04680 or WP_002916848.1.

Cyanoamino acid metabolism
- Cyanoglucoside + H2O <-> Cyanohydrin + D-glucose in the cytoplasm. Cyanoglycoside glucohydrolase, encoded by HK38_RS15955.
- (Z)-Phenylacetaldehyde oxime <-> Benzyl cyanide + H2O in the cytoplasm. (Z)-phenylacetaldehyde-oxime hydro-lyase, encoded by HK38_RS09850 or HK38_RS17785 or WP_002884943.1 or WP_002910887.1.

Biosynthesis of siderophore group nonribosomal peptides
- H2O + Isochorismate -> 2,3-Dihydro-2,3-dihydroxybenzoate + Pyruvate in the cytoplasm. isochorismatase (EC 3.3.2.1), encoded by HK38_RS07825 or WP_002890202.1 or WP_002893884.1 or HK38_RS04575.
- 2,3-Dihydro-2,3-dihydroxybenzoate + NAD+ <-> 2,3-Dihydroxybenzoate + H+ + NADH in the cytoplasm. 2,3-dihydro-2,3-dihydroxybenzoate dehydrogenase (EC 1.3.1.28), encoded by HK38_RS07820.

Nicotine degradation
- 2,6-Dihydroxypseudooxynicotine + H2O <-> 2,6-Dihydroxypyridine + 4-Methylaminobutyrate + H+ in the cytoplasm. 2,6-dihydroxypseudooxynicotine hydrolase, encoded by HK38_RS19540.
- 2,3-Dimethylmalate <-> Propionate + Pyruvate in the cytoplasm. 2,3-Dimethylmalate pyruvate-lyase, encoded by WP_002913098.1.

Diterpenoid biosynthesis
- 2-Oxoglutarate + Gibberellin A9 + O2 <-> CO2 + Gibberellin A4 + Succinate in the cytoplasm. (Gibberellin-9),2-oxoglutarate:oxygen oxidoreductase (3beta-hydroxylating), encoded by WP_002890197.1.
- 2-Oxoglutarate + Gibberellin 20 + O2 -> CO2 + Gibberellin 1 + Succinate in the cytoplasm. (Gibberellin-20),2-oxoglutarate:oxygen oxidoreductase (3beta-hydroxylating), encoded by WP_002890197.1.

Heparan sulfate degradation
- H2O + Lactulose -> D-Fructose + D-Galactose in the cytoplasm. B-galactosidase (Lactulose), encoded by 1284820.3.3459_12.peg or 1284820.3.4699_16.peg.

tRNA Charging
- L-Glutamyl-tRNA(Glu) + H+ + NADPH -> L-Glutamate 1-semialdehyde + NADP+ + tRNA (Glu) in the cytoplasm. glutamyl-tRNA reductase (EC 1.2.1.70), encoded by HK38_RS20885 or WP_002910404.1.
- ATP + L-glutamate + tRNA (Glu) -> AMP + L-Glutamyl-tRNA(Glu) + Diphosphate in the cytoplasm. Glutamyl-tRNA synthetase (EC 6.1.1.17), encoded by HK38_RS00625.

Inorganic ion metabolism
- Mercury + NADP+ <-> H+ + Hg2+ + NADPH in the cytoplasm. Hg:NADP+ oxidoreductase, encoded by HK38_RS19415.

Xylene degradation
- 2-Hydroxy-6-oxo-7-methylocta-2,4-dienoate + H2O <-> H+ + Isobutyrate, 2-Methylpropanoate + 2-Oxopent-4-enoate in the cytoplasm. 2-Hydroxy-6-oxo-7-methylocta-2,4-dienoate acylhydrolase, encoded by HK38_RS19540.
- Acetate + H+ + 2-Oxopent-4-enoate <-> 2-Hydroxy-6-oxo-hept-2,4-dienoate + H2O in the cytoplasm. 2-hydroxymuconic semi-aldehyde (m-xylene), encoded by HK38_RS19540.

Glycosphingolipid metabolism
- gibberellin A1(1-) + H2O -> GA2 + D-Galactose in the cytoplasm. Beta-Galactosidase (EC 3.2.1.23), encoded by WP_002892001.1 or HK38_RS03995 or HK38_RS10120.

Arachidonic acid metabolism
- 5(S)-HPETE(1-) + 2 Reduced glutathione -> 5(S)-HETE + Oxidized glutathione + H2O in the cytoplasm. Glutathione Peroxidase (EC 1.11.1.9), encoded by WP_002909084.1 or WP_002901230.1 or HK38_RS13005.

Histone phosphorylation
- Protein serine <-> [Protein]-D-serine in the cytoplasm. [Protein]-L-serine epimerase, encoded by HK38_RS20305 or WP_002883026.1.
- ATP + Protein histidine -> ADP + H+ + Protein N-pros-phosphohistidine in the cytoplasm. ATP:protein-L-histidine N(pi)-phosphotransferase, encoded by HK38_RS17700 or WP_002913195.1 or HK38_RS16575.

Limonene and pinene degradation
- cis-2-Methyl-5-isopropylhexa-2,5-dienal + H2O + NAD+ <-> cis-2-Methyl-5-isopropylhexa-2,5-dienoic acid + 2 H+ + NADH in the cytoplasm. cis-2-Methyl-5-isopropylhexa-2,5-dienal dehydrogenase, encoded by HK38_RS18880 or WP_002913227.1 or WP_002920570.1 or WP_002905425.1 or HK38_RS22485.
- H2O + NAD+ + trans-2-Methyl-5-isopropylhexa-2,5-dienal <-> 2 H+ + NADH + trans-2-Methyl-5-isopropylhexa-2,5-dienoic acid in the cytoplasm. trans-2-Methyl-5-isopropylhexa-2,5-dienal dehydrogenase, encoded by HK38_RS22485 or WP_002905425.1 or WP_002913227.1 or WP_002920570.1 or HK38_RS18880.

Primary amine metabolism
- H2O + N-Methyl-2-oxoglutaramate <-> 2-Oxoglutarate + methylammonium in the cytoplasm. N-Methyl-2-oxoglutaramate methylamidohydrolase, encoded by WP_004151874.1.

D-Arginine and D-ornithine metabolism
- Ornithine <-> D-ornithinium(1+) in the cytoplasm. Ornithine racemase, encoded by HK38_RS21285 or HK38_RS00770.

Oxalate metabolism
- ATP + CoA + H+ + oxalate(2-) <-> AMP + oxalyl-CoA + Diphosphate in the cytoplasm. Oxalate:CoA ligase (AMP-forming) (EC 6.2.1.8), encoded by HK38_RS19510.

Aminophosphonate metabolism
- H2O + Phosphonoacetaldehyde -> Acetaldehyde + phosphate in the cytoplasm. phosphonoacetaldehyde hydrolase (EC 3.11.1.1), encoded by WP_002923203.1 or HK38_RS11075.

CoA catabolism
- H2O + pantetheine -> cysteaminium + (R)-Pantothenate in the cytoplasm. (R)-Pantetheine Amidohydrolase (EC 3.5.1.92), encoded by WP_002901538.1 or WP_002903056.1 or HK38_RS06960 or HK38_RS09170.
- N-[(R)-pantothenoyl]-L-cysteinate + ATP <-> N-((R)-4-Phosphopantothenoyl)-L-cysteine + ADP + H+ in the cytoplasm. ATP:Pantothenate 4-Phosphotransferase (EC 2.7.1.33), encoded by HK38_RS24320.

Lipoate metabolism
- ATP + Lipoate <-> lipoyl-AMP(1-) + Diphosphate in the cytoplasm. RE1944 (EC 2.3.1.65), encoded by HK38_RS24945 or HK38_RS24950 or HK38_RS24225.

Phosphatidylinositol phosphate metabolism
- H2O + 1-phosphatidyl-1D-myo-inositol 3-phosphate(3-) <-> 1-phosphatidyl-1D-myo-inositol(1-) + phosphate in the cytoplasm. RE3270C, encoded by WP_004140335.1.

Carbon fixation in photosynthetic organisms
- H2O + Sedoheptulose 1,7-bisphosphate -> phosphate + Sedoheptulose 7-phosphate in the cytoplasm. Sedoheptulose 1,7-bisphosphate 1-phosphohydrolase, encoded by HK38_RS14440.

Isoquinoline alkaloid biosynthesis
- S-Adenosyl-L-methionine + Phospholipid olefinic fatty acid <-> S-Adenosyl-L-homocysteine + H+ + Phospholipid methylene fatty acid in the cytoplasm. S-Adenosyl-L-methionine:unsaturated-phospholipid methyltransferase, encoded by HK38_RS21345.

Bile acid synthesis
- NAD+ + 5beta-cholestane-3alpha,7alpha,26-triol <-> H+ + NADH + 3alpha,7alpha-dihydroxy-5beta-cholestan-26-al in the cytoplasm. Alcohol Dehydrogenase Bile Acid Biosynthesis, encoded by HK38_RS0128485 or WP_004151164.1 or WP_004151427.1 or WP_020314595.1 or HK38_RS12430 or HK38_RS04690 or HK38_RS13165 or WP_002904422.1 or WP_004151585.1 or HK38_RS06495 or HK38_RS10255 or WP_002901714.1 or WP_002886990.1 or HK38_RS26955 or WP_002901258.1.